One subsystem of KBase model GCF_000007145.1, a genome-scale metabolic model of Xanthomonas campestris pv. campestris str. ATCC 33913: 6 reactions and 13 genes.
The model file names no subsystems; reactions are grouped by the subsystem or pathway that their identifiers have in BiGG, VMH, KEGG or MetaCyc, so a group may be only a fragment of its pathway.

- ATP + Glycine + gamma-Glutamylcysteine → ADP + Phosphate + GSH + H+ in the cytosol. gamma-L-Glutamyl-L-cysteine:glycine ligase (ADP-forming) (EC 6.3.2.3), encoded by XCC2926.
- H2O2 + 2 GSH → 2 H2O + Oxidized glutathione in the cytosol. Glutathione:hydrogen-peroxide oxidoreductase (EC 1.11.1.9), encoded by XCC4213 and XCC1501 and XCC1413.
- NADP + 2 GSH ⇌ NADPH + H+ + Oxidized glutathione in the cytosol. glutathione:NADP+ oxidoreductase (EC 1.6.4.2, 1.8.1.7), encoded by XCC2579.
- H2O + GSH ⇌ L-Glutamate + Cys-Gly in the cytosol. glutathione gamma-glutamylaminopeptidase (EC 2.3.2.2, 3.4.19.13), encoded by XCC2388 and XCC3322 and XCC0291.
- ATP + L-Glutamate + L-Cysteine → ADP + Phosphate + H+ + gamma-Glutamylcysteine in the cytosol. L-Glutamate:L-cysteine gamma-ligase (ADP-forming) (EC 6.3.2.2), encoded by XCC3396.
- H2O + Cys-Gly ⇌ Glycine + L-Cysteine in the cytosol. L-cysteinylglycine dipeptidase (EC 3.4.11.1, 3.4.11.2, 3.4.11.23), encoded by XCC1382 or XCC0649 or XCC0229 or XCC3904 or XCC0229.

Genes: XCC2926, XCC3396, XCC1382, XCC0649, XCC0229, XCC3904, XCC4213, XCC1501, XCC1413, XCC2388, XCC3322, XCC0291, XCC2579

Subsystem: Glutathione metabolism